ROS detoxification in Escherichia coli KTE181
Subsystem of AGORA2 Escherichia coli KTE181, a genome-scale metabolic model of Escherichia coli KTE181, version 2.01. It holds 3 reactions and 10 genes.

1. Superoxide Dismutase (SPODM), EC 1.15.1.1
   2 proton + 2 superoxide -> Hydrogen peroxide + O2  (cytosol)
   Genes: A139_RS05665 or (A139_RS17880 or WP_000007283.1) or (A139_RS17930 or A139_RS27490) or WP_001297064.1 or WP_001296937.1

2. hydrogen peroxide reductase (thioredoxin) (THIORDXi), EC 1.11.1.7
   Hydrogen peroxide + Reduced thioredoxin -> 2 Water + Oxidized thioredoxin  (cytosol)
   Genes: A139_RS06280

3. Hydrogen-Peroxide:Hydrogen-Peroxide Oxidoreductase Ec:1.11.1.6 (r0010)
   2 Hydrogen peroxide -> 2 Water + O2  (cytosol)
   Genes: (A139_RS05485 or A139_RS17495) or (A139_RS05485 or A139_RS17495)

Genes: A139_RS05665, A139_RS17880, WP_000007283.1, A139_RS17930, A139_RS27490, WP_001297064.1, WP_001296937.1, A139_RS06280, A139_RS05485, A139_RS17495